lane122s000519_bin.3.s (franciscozorrilla/soil_auxo): Nucleotides
Organism: an organism or community that the file does not name
3 reactions and 1 gene.
The model file names no subsystems; reactions are grouped by the subsystem or pathway that their identifiers have in BiGG, VMH, KEGG or MetaCyc, so a group may be only a fragment of its pathway.

- DAMP + DATP <-> 2 DADP in the cytosol. Adenylate kinase (d form), encoded by NODE_1_length_1116565_cov_55_245852_1073.
- CMP + CTP <-> 2 CDP in the cytosol. Adenylate kinase, encoded by NODE_1_length_1116565_cov_55_245852_1073.
- CTP + DCMP <-> CDP + DCDP in the cytosol. Adenylate kinase, encoded by NODE_1_length_1116565_cov_55_245852_1073.